One subsystem of filtered-Reactions.tbl (DriesClose/Validation-PaRMMoSaHN), a genome-scale metabolic model of an organism or community that the file does not name: 12 reactions and 1 gene.

reaction | equation | compartment | EC | gene rule | PMID
ATP:2'-deoxy-5-hydroxymethylcytidine-5'-diphosphate phosphotransferase | ATP + 2'-Deoxy-5-hydroxymethylcytidine-5'-diphosphate <=> ADP + 2'-Deoxy-5-hydroxymethylcytidine-5'-triphosphate | cytosol | 2.7.4.6 | EGBHEG_24165 | -
ATP:UDP phosphotransferase | ATP + UDP <=> ADP + UTP | cytosol | 2.7.4.6 | EGBHEG_24165 | -
ATP:GDP phosphotransferase | ATP + GDP <=> ADP + GTP | cytosol | 2.7.4.6 | EGBHEG_24165 | -
ATP:nucleoside-diphosphate phosphotransferase | ATP + NDP <=> ADP + NTP | cytosol | 2.7.4.6 | EGBHEG_24165 | -
ATP:CDP phosphotransferase | ATP + CDP <=> ADP + CTP | cytosol | 2.7.4.6 | EGBHEG_24165 | -
ATP:IDP phosphotransferase | ATP + IDP <=> ADP + ITP | cytosol | 2.7.4.6 | EGBHEG_24165 | -
ATP:dADP phosphotransferase | ATP + dADP <=> ADP + dATP | cytosol | 2.7.4.6 | EGBHEG_24165 | -
ATP:dGDP phosphotransferase | ATP + dGDP <=> ADP + dGTP | cytosol | 2.7.4.6 | EGBHEG_24165 | -
ATP:dTDP phosphotransferase | ATP + dTDP <=> ADP + TTP | cytosol | 2.7.4.6 | EGBHEG_24165 | -
ATP:dCDP phosphotransferase | ATP + dCDP <=> ADP + dCTP | cytosol | 2.7.4.6 | EGBHEG_24165 | -
ATP:dUDP phosphotransferase | ATP + dUDP <=> ADP + dUTP | cytosol | 2.7.4.6 | EGBHEG_24165 | -
ATP:dIDP phosphotransferase | ATP + dIDP <=> ADP + dITP | cytosol | 2.7.4.6 | EGBHEG_24165 | -

Subsystem: CMP phosphorylation